Path2Models BMID000000141166: Starch and sucrose metabolism
Organism: Helicobacter pylori (strain SJM180)
5 reactions and 6 genes.
The model assigns no subsystems; reactions are grouped by the KEGG pathway of their KEGG reaction, so a group may be only a fragment of its pathway. Arrows are two-way because the pipeline did not curate directions.

1. alpha-D-Glucose 6-phosphate ketol-isomerase, EC 5.3.1.9
   beta-D-fructofuranose 6-phosphate(2-) ⇌ alpha-D-glucose 6-phosphate(2-)  (intracellular)
   Genes: HPSJM_05795 or MetaCyc_GH29_1141_MONOMER
   KEGG R02740

2. alpha-D-Glucose 1-phosphate 1,6-phosphomutase, EC 5.4.2.10, 5.4.2.2, 5.4.2.5, 5.4.2.6, 5.4.2.8
   alpha-D-glucose 6-phosphate(2-) ⇌ alpha-D-glucose 1-phosphate(2-)  (intracellular)
   Genes: HPSJM_06375
   KEGG R00959

3. UTP:alpha-D-glucose-1-phosphate uridylyltransferase, EC 2.7.7.9
   H(+) + diphosphate(3-) + UDP-D-glucose(2-) ⇌ H(+) + UTP (3-) + alpha-D-glucose 1-phosphate(2-)  (intracellular)
   Genes: HPSJM_03290 or MetaCyc_GH29_650_MONOMER
   KEGG R00289

4. ATP:alpha-D-glucose 6-phosphotransferase, EC 2.7.1.1, 2.7.1.2
   H(+) + alpha-D-glucose 6-phosphate(2-) + ADP ⇌ ATP + alpha-D-glucose  (intracellular)
   Genes: HPSJM_05445
   KEGG R01786

5. alpha-D-Glucose 6-phosphate phosphohydrolase, EC 3.1.3.9
   H2O + alpha-D-glucose 6-phosphate(2-) ⇌ phosphate + alpha-D-glucose  (intracellular)
   Genes: HPSJM_05445
   KEGG R01788

Genes: HPSJM_05795, MetaCyc_GH29_1141_MONOMER, HPSJM_06375, HPSJM_05445, HPSJM_03290, MetaCyc_GH29_650_MONOMER